A KEGG organism pathway
Organism: Ancylobacter sp. TS-1 (Prokaryotes > Bacteria > Alphaproteobacteria > Ancylobacter)
Projected from a reference pathway through KEGG orthologs, so not all of it need apply to this organism.

Reaction sequence 1
(1) CO2 + D-Ribulose 1,5-bisphosphate => 3-Phospho-D-glycerate. D-Ribulose 1,5-bisphosphate + CO2 + H2O <=> 2 3-Phospho-D-glycerate (R00024, EC 4.1.1.39). Catalysed by ribulose-bisphosphate carboxylase large chain: GBB76_17555; ribulose-bisphosphate carboxylase small chain: GBB76_17560.
(2) 3-Phospho-D-glycerate <=> 3-Phospho-D-glyceroyl phosphate. ATP + 3-Phospho-D-glycerate <=> ADP + 3-Phospho-D-glyceroyl phosphate (R01512, EC 2.7.2.3). Catalysed by phosphoglycerate kinase: pgk (GBB76_09270).
(3) 3-Phospho-D-glyceroyl phosphate <=> D-Glyceraldehyde 3-phosphate. D-Glyceraldehyde 3-phosphate + Orthophosphate + NAD+ <=> 3-Phospho-D-glyceroyl phosphate + NADH + H+ (R01061, EC 1.2.1.12). Catalysed by glyceraldehyde 3-phosphate dehydrogenase (phosphorylating): gap (GBB76_09265).
(4) D-Glyceraldehyde 3-phosphate <=> Glycerone phosphate (R01015, EC 5.3.1.1). Catalysed by triosephosphate isomerase (TIM): GBB76_04665.
(5) D-Glyceraldehyde 3-phosphate + Glycerone phosphate <=> D-Fructose 1,6-bisphosphate. D-Fructose 1,6-bisphosphate <=> Glycerone phosphate + D-Glyceraldehyde 3-phosphate (R01068, EC 4.1.2.13). Catalysed by fructose-bisphosphate aldolase, class I: GBB76_09275; fructose-bisphosphate aldolase, class II: GBB76_17550.
(6) D-Fructose 1,6-bisphosphate => D-Fructose 6-phosphate. D-Fructose 1,6-bisphosphate + H2O <=> D-Fructose 6-phosphate + Orthophosphate (R00762, EC 3.1.3.11). Catalysed by fructose-1,6-bisphosphatase I: GBB76_17535; fructose-1,6-bisphosphatase II / sedoheptulose-1,7-bisphosphatase: glpX (GBB76_02395).
(7) D-Fructose 6-phosphate + D-Glyceraldehyde 3-phosphate <=> D-Erythrose 4-phosphate + D-Xylulose 5-phosphate (R01067, EC 2.2.1.1). Catalysed by transketolase: tkt (GBB76_09260), tkt (GBB76_17545).
(8) D-Erythrose 4-phosphate + Glycerone phosphate => Sedoheptulose 1,7-bisphosphate. Sedoheptulose 1,7-bisphosphate <=> Glycerone phosphate + D-Erythrose 4-phosphate (R01829, EC 4.1.2.13). Catalysed by fructose-bisphosphate aldolase, class I: GBB76_09275; fructose-bisphosphate aldolase, class II: GBB76_17550.
(9) From the product of step 7: D-Erythrose 4-phosphate + D-Fructose 6-phosphate <=> Sedoheptulose 7-phosphate + D-Glyceraldehyde 3-phosphate. Sedoheptulose 7-phosphate + D-Glyceraldehyde 3-phosphate <=> D-Erythrose 4-phosphate + D-Fructose 6-phosphate (R08575, EC 2.2.1.2). Catalysed by transaldolase: tal (GBB76_13765).
(10) From the product of step 8: Sedoheptulose 1,7-bisphosphate => Sedoheptulose 7-phosphate. Sedoheptulose 1,7-bisphosphate + H2O <=> Sedoheptulose 7-phosphate + Orthophosphate (R01845, EC 3.1.3.11, 3.1.3.37). Catalysed by fructose-1,6-bisphosphatase II / sedoheptulose-1,7-bisphosphatase: glpX.
(11) Sedoheptulose 7-phosphate + D-Glyceraldehyde 3-phosphate <=> D-Ribose 5-phosphate + D-Xylulose 5-phosphate (R01641, EC 2.2.1.1). Catalysed by transketolase: tkt.
(12) D-Ribose 5-phosphate <=> D-Ribulose 5-phosphate (R01056, EC 5.3.1.6). Catalysed by ribose 5-phosphate isomerase A: rpiA (GBB76_01255).
(13) From the product of step 11: D-Xylulose 5-phosphate <=> D-Ribulose 5-phosphate. D-Ribulose 5-phosphate <=> D-Xylulose 5-phosphate (R01529, EC 5.1.3.1). Catalysed by ribulose-phosphate 3-epimerase: GBB76_05605, GBB76_17570.
(14) D-Ribulose 5-phosphate => D-Ribulose 1,5-bisphosphate. ATP + D-Ribulose 5-phosphate <=> ADP + D-Ribulose 1,5-bisphosphate (R01523, EC 2.7.1.19). Catalysed by phosphoribulokinase: GBB76_17540.

Reaction sequence 2
(1) beta-D-Glucose 6-phosphate => D-Glucono-1,5-lactone 6-phosphate. beta-D-Glucose 6-phosphate + NADP+ <=> D-Glucono-1,5-lactone 6-phosphate + NADPH + H+ (R02736, EC 1.1.1.363, 1.1.1.49). Catalysed by glucose-6-phosphate 1-dehydrogenase: zwf (GBB76_11120), GBB76_13050. Alternatively: beta-D-Glucose 6-phosphate + NAD+ <=> D-Glucono-1,5-lactone 6-phosphate + NADH + H+ (R10907, EC 1.1.1.363). Catalysed by glucose-6-phosphate 1-dehydrogenase: zwf, GBB76_13050.
(2) D-Glucono-1,5-lactone 6-phosphate => 6-Phospho-D-gluconate. D-Glucono-1,5-lactone 6-phosphate + H2O <=> 6-Phospho-D-gluconate (R02035, EC 3.1.1.31). Catalysed by 6-phosphogluconolactonase: pgl (GBB76_11125).
(3) 6-Phospho-D-gluconate => D-Ribulose 5-phosphate. 6-Phospho-D-gluconate + NADP+ <=> D-Ribulose 5-phosphate + CO2 + NADPH + H+ (R01528, EC 1.1.1.44). Catalysed by 6-phosphogluconate dehydrogenase: gnd (GBB76_13055). Alternatively: 6-Phospho-D-gluconate + NAD+ <=> D-Ribulose 5-phosphate + CO2 + NADH + H+ (R10221, EC 1.1.1.343). Catalysed by 6-phosphogluconate dehydrogenase: gnd.
(4) D-Ribulose 5-phosphate <=> D-Xylulose 5-phosphate. Reaction R01529 (GBB76_05605, GBB76_17570), as in step 13 of reaction sequence 1.
(5) From the product of step 3: D-Ribulose 5-phosphate <=> D-Ribose 5-phosphate. Reaction R01056 (rpiA), as in step 12 of reaction sequence 1.
(6) D-Ribose 5-phosphate + D-Xylulose 5-phosphate <=> Sedoheptulose 7-phosphate + D-Glyceraldehyde 3-phosphate. Reaction R01641 (tkt), as in step 11 of reaction sequence 1.
(7) Sedoheptulose 7-phosphate + D-Glyceraldehyde 3-phosphate <=> D-Erythrose 4-phosphate + D-Fructose 6-phosphate. Reaction R08575 (tal), as in step 9 of reaction sequence 1.
(8) D-Erythrose 4-phosphate + D-Xylulose 5-phosphate <=> D-Fructose 6-phosphate + D-Glyceraldehyde 3-phosphate. Reaction R01067 (tkt), as in step 7 of reaction sequence 1.
(9) D-Fructose 6-phosphate <=> alpha-D-Glucose 6-phosphate. alpha-D-Glucose 6-phosphate <=> D-Fructose 6-phosphate (R13199, EC 5.3.1.9). Catalysed by glucose-6-phosphate isomerase: GBB76_06135.
(10) alpha-D-Glucose 6-phosphate <=> beta-D-Glucose 6-phosphate (R02739, EC 5.3.1.9). Catalysed by glucose-6-phosphate isomerase: GBB76_06135.

Reaction sequence 3
(1) Acetyl-CoA + Oxaloacetate <=> Citrate. Citrate + CoA <=> Acetyl-CoA + H2O + Oxaloacetate (R00351, EC 2.3.3.1). Catalysed by citrate synthase: gltA (GBB76_04730).
(2) Citrate => Isocitrate. Citrate <=> cis-Aconitate + H2O (R01325, EC 4.2.1.3). Catalysed by aconitate hydratase: acnA (GBB76_11525). Then: Isocitrate <=> cis-Aconitate + H2O (R01900, EC 4.2.1.3). Catalysed by aconitate hydratase: acnA. Alternatively: Citrate <=> Isocitrate (R01324, EC 4.2.1.3). Catalysed by aconitate hydratase: acnA.
(3) Isocitrate => 2-Oxoglutarate. Isocitrate + NADP+ <=> Oxalosuccinate + NADPH + H+ (R01899, EC 1.1.1.42). Catalysed by isocitrate dehydrogenase: GBB76_05680, GBB76_18120. Then: Oxalosuccinate <=> 2-Oxoglutarate + CO2 (R00268, EC 1.1.1.42). Catalysed by isocitrate dehydrogenase: GBB76_05680, GBB76_18120. Alternatively: Isocitrate + NADP+ <=> 2-Oxoglutarate + CO2 + NADPH + H+ (R00267, EC 1.1.1.42). Catalysed by isocitrate dehydrogenase: GBB76_05680, GBB76_18120.
(4) 2-Oxoglutarate + Enzyme N6-(lipoyl)lysine => [Dihydrolipoyllysine-residue succinyltransferase] S-succinyldihydrolipoyllysine. 2-Oxoglutarate + Thiamin diphosphate <=> 3-Carboxy-1-hydroxypropyl-ThPP + CO2 (R00621, EC 1.2.4.2). Catalysed by 2-oxoglutarate dehydrogenase E1 component: GBB76_10580. Then: 3-Carboxy-1-hydroxypropyl-ThPP + Enzyme N6-(lipoyl)lysine <=> [Dihydrolipoyllysine-residue succinyltransferase] S-succinyldihydrolipoyllysine + Thiamin diphosphate (R03316, EC 1.2.4.2). Catalysed by 2-oxoglutarate dehydrogenase E1 component: GBB76_10580. Alternatively: 2-Oxoglutarate + Enzyme N6-(lipoyl)lysine <=> [Dihydrolipoyllysine-residue succinyltransferase] S-succinyldihydrolipoyllysine + CO2 (R01700, EC 1.2.4.2). Catalysed by 2-oxoglutarate dehydrogenase E1 component: GBB76_10580.
(5) [Dihydrolipoyllysine-residue succinyltransferase] S-succinyldihydrolipoyllysine => Succinyl-CoA + Enzyme N6-(dihydrolipoyl)lysine. Succinyl-CoA + Enzyme N6-(dihydrolipoyl)lysine <=> CoA + [Dihydrolipoyllysine-residue succinyltransferase] S-succinyldihydrolipoyllysine (R02570, EC 2.3.1.61). Catalysed by 2-oxoglutarate dehydrogenase E2 component (dihydrolipoamide succinyltransferase): odhB (GBB76_10585).
(6) Enzyme N6-(dihydrolipoyl)lysine => Enzyme N6-(lipoyl)lysine. Enzyme N6-(dihydrolipoyl)lysine + NAD+ <=> Enzyme N6-(lipoyl)lysine + NADH + H+ (R07618, EC 1.8.1.4). Catalysed by dihydrolipoyl dehydrogenase: lpdA (GBB76_04580), GBB76_10595.
(7) Succinyl-CoA <=> Succinate. ATP + Succinate + CoA <=> ADP + Orthophosphate + Succinyl-CoA (R00405, EC 6.2.1.5). Catalysed by succinyl-CoA synthetase alpha subunit: sucD (GBB76_08910); succinyl-CoA synthetase beta subunit: sucC (GBB76_08905). Alternatively: Succinyl-CoA + Acetate <=> Acetyl-CoA + Succinate (R10343, EC 2.8.3.18). Catalysed by succinyl-CoA:acetate CoA-transferase: GBB76_03530.
(8) Succinate <=> Fumarate. Quinone + Succinate <=> Hydroquinone + Fumarate (R02164, EC 1.3.5.1). Catalysed by succinate dehydrogenase flavoprotein subunit: GBB76_10665; succinate dehydrogenase iron-sulfur subunit: sdhB (GBB76_10655); succinate dehydrogenase cytochrome b subunit: sdhC (GBB76_10675); succinate dehydrogenase membrane anchor subunit: sdhD (GBB76_10670).
(9) Fumarate <=> (S)-Malate. (S)-Malate <=> Fumarate + H2O (R01082, EC 4.2.1.2). Catalysed by fumarate hydratase, class II: fumC (GBB76_03275), fumC (GBB76_09415).
(10) (S)-Malate <=> Oxaloacetate. (S)-Malate + NAD+ <=> Oxaloacetate + NADH + H+ (R00342, EC 1.1.1.37). Catalysed by malate dehydrogenase: mdh (GBB76_10575).

Reaction sequence 4
(1) Glycerone phosphate <=> D-Glyceraldehyde 3-phosphate. Reaction R01015 (GBB76_04665), as in step 4 of reaction sequence 1.
(2) D-Glyceraldehyde 3-phosphate <=> 3-Phospho-D-glyceroyl phosphate. Reaction R01061 (gap), as in step 3 of reaction sequence 1.
(3) 3-Phospho-D-glyceroyl phosphate <=> 3-Phospho-D-glycerate. Reaction R01512 (pgk), as in step 2 of reaction sequence 1.
(4) 3-Phospho-D-glycerate <=> 2-Phospho-D-glycerate. 2-Phospho-D-glycerate <=> 3-Phospho-D-glycerate (R01518, EC 5.4.2.11). Catalysed by 2,3-bisphosphoglycerate-dependent phosphoglycerate mutase: GBB76_16485.
(5) 2-Phospho-D-glycerate <=> Phosphoenolpyruvate. 2-Phospho-D-glycerate <=> Phosphoenolpyruvate + H2O (R00658, EC 4.2.1.11). Catalysed by enolase 1/2/3: GBB76_04610.
(6) Phosphoenolpyruvate => Pyruvate. ATP + Pyruvate <=> ADP + Phosphoenolpyruvate (R00200, EC 2.7.1.40). Catalysed by pyruvate kinase: GBB76_08405, pyk (GBB76_09735).

Reaction sequence 5
(1) Acetyl-CoA + Oxaloacetate <=> Citrate. Reaction R00351 (gltA), as in step 1 of reaction sequence 3.
(2) Citrate => cis-Aconitate. Reaction R01325 (acnA), as in step 2 of reaction sequence 3.
(3) cis-Aconitate => Isocitrate. Reaction R01900 (acnA), as in step 2 of reaction sequence 3.
(4) Isocitrate => Glyoxylate. Isocitrate <=> Succinate + Glyoxylate (R00479, EC 4.1.3.1). Catalysed by isocitrate/methylisocitrate lyase: aceA (GBB76_00950).
(5) Acetyl-CoA + Glyoxylate <=> (S)-Malate. (S)-Malate + CoA <=> Acetyl-CoA + H2O + Glyoxylate (R00472, EC 2.3.3.9). Catalysed by malate synthase: GBB76_00945.
(6) (S)-Malate <=> Oxaloacetate. Reaction R00342 (mdh), as in step 10 of reaction sequence 3.

Reaction sequence 6
(1) beta-D-Glucose 6-phosphate => D-Glucono-1,5-lactone 6-phosphate. Reaction R02736 (zwf, GBB76_13050), as in step 1 of reaction sequence 2.
(2) D-Glucono-1,5-lactone 6-phosphate => 6-Phospho-D-gluconate. Reaction R02035 (pgl), as in step 2 of reaction sequence 2.
(3) 6-Phospho-D-gluconate => 2-Dehydro-3-deoxy-6-phospho-D-gluconate. 6-Phospho-D-gluconate <=> 2-Dehydro-3-deoxy-6-phospho-D-gluconate + H2O (R02036, EC 4.2.1.12). Catalysed by phosphogluconate dehydratase: GBB76_11130.
(4) 2-Dehydro-3-deoxy-6-phospho-D-gluconate <=> D-Glyceraldehyde 3-phosphate + Pyruvate (R05605, EC 4.1.2.14). Catalysed by 2-dehydro-3-deoxyphosphogluconate aldolase / (4S)-4-hydroxy-2-oxoglutarate aldolase: eda (GBB76_08955).

Reaction sequence 7
(1) 3-Phospho-D-glycerate => 3-Phosphonooxypyruvate. 3-Phospho-D-glycerate + NAD+ <=> 3-Phosphonooxypyruvate + NADH + H+ (R01513, EC 1.1.1.95). Catalysed by D-3-phosphoglycerate dehydrogenase / 2-oxoglutarate reductase: GBB76_08960.
(2) 3-Phosphonooxypyruvate => O-Phospho-L-serine. O-Phospho-L-serine + 2-Oxoglutarate <=> 3-Phosphonooxypyruvate + L-Glutamate (R04173, EC 2.6.1.52). Catalysed by phosphoserine aminotransferase: GBB76_08965.
(3) O-Phospho-L-serine => L-Serine. O-Phospho-L-serine + H2O <=> L-Serine + Orthophosphate (R00582, EC 3.1.3.3). Catalysed by phosphoserine phosphatase: serB (GBB76_09510).

Reaction sequence 8
(1) Propanoyl-CoA => (S)-Methylmalonyl-CoA. ATP + Propanoyl-CoA + HCO3- <=> ADP + Orthophosphate + (S)-Methylmalonyl-CoA (R01859, EC 6.4.1.3). Catalysed by propionyl-CoA carboxylase alpha subunit: GBB76_17665; propionyl-CoA carboxylase beta subunit: GBB76_17670.
(2) (S)-Methylmalonyl-CoA => (R)-Methylmalonyl-CoA. (R)-Methylmalonyl-CoA <=> (S)-Methylmalonyl-CoA (R02765, EC 5.1.99.1). Catalysed by methylmalonyl-CoA/ethylmalonyl-CoA epimerase: mce (GBB76_04830).
(3) (R)-Methylmalonyl-CoA <=> Succinyl-CoA (R00833, EC 5.4.99.2). Catalysed by methylmalonyl-CoA mutase: scpA (GBB76_17650), GBB76_17660.

Reaction sequence 9
(1) L-Serine => O-Acetyl-L-serine. L-Serine + Acetyl-CoA <=> O-Acetyl-L-serine + CoA (R00586, EC 2.3.1.30). Catalysed by serine O-acetyltransferase: cysE (GBB76_05210), GBB76_09965.
(2) O-Acetyl-L-serine + Hydrogen sulfide => L-Cysteine. O-Acetyl-L-serine + Hydrogen sulfide <=> L-Cysteine + Acetate (R00897, EC 2.5.1.47). Catalysed by cysteine synthase: GBB76_02575, cysK (GBB76_16360).

Reaction sequence 10
(1) Acetyl-CoA <=> Acetyl phosphate. Acetyl-CoA + Orthophosphate <=> CoA + Acetyl phosphate (R00230, EC 2.3.1.8). Catalysed by phosphate acetyltransferase: GBB76_05940.
(2) Acetyl phosphate <=> Acetate. ATP + Acetate <=> ADP + Acetyl phosphate (R00315, EC 2.7.2.1). Catalysed by acetate kinase: GBB76_05945.

Reaction sequence 11
(1) (S)-Malate <=> Pyruvate + CO2. (S)-Malate + NADP+ <=> Pyruvate + CO2 + NADPH + H+ (R00216, EC 1.1.1.40). Catalysed by malate dehydrogenase (oxaloacetate-decarboxylating)(NADP+): GBB76_02120, maeA (GBB76_03270).
(2) Pyruvate => Phosphoenolpyruvate. ATP + Pyruvate + Orthophosphate <=> AMP + Phosphoenolpyruvate + Diphosphate (R00206, EC 2.7.9.1). Catalysed by pyruvate, orthophosphate dikinase: GBB76_13860.

Reaction sequence 12 (genes listed for only part of it)
(1) alpha-D-Glucose => alpha-D-Glucose 6-phosphate. ATP + alpha-D-Glucose <=> ADP + alpha-D-Glucose 6-phosphate (R01786, EC 2.7.1.2). Catalysed by glucokinase: GBB76_08620. Alternatively: Polyphosphate + alpha-D-Glucose <=> Polyphosphate + alpha-D-Glucose 6-phosphate (R02189, EC 2.7.1.63). Catalysed by polyphosphate glucokinase: GBB76_15590.
(2) alpha-D-Glucose 6-phosphate <=> D-Fructose 6-phosphate. Reaction R13199 (GBB76_06135), as in step 9 of reaction sequence 2.
(3) D-Fructose 6-phosphate => D-Fructose 1,6-bisphosphate. Reaction R00756 or R05805. No gene is listed for this step.
(4) D-Fructose 1,6-bisphosphate <=> Glycerone phosphate + D-Glyceraldehyde 3-phosphate. Reaction R01068 (GBB76_09275, GBB76_17550), as in step 5 of reaction sequence 1.
(5) Glycerone phosphate <=> D-Glyceraldehyde 3-phosphate. Reaction R01015 (GBB76_04665), as in step 4 of reaction sequence 1.
(6) D-Glyceraldehyde 3-phosphate <=> 3-Phospho-D-glyceroyl phosphate. Reaction R01061 (gap), as in step 3 of reaction sequence 1.
(7) 3-Phospho-D-glyceroyl phosphate <=> 3-Phospho-D-glycerate. Reaction R01512 (pgk), as in step 2 of reaction sequence 1.
(8) 3-Phospho-D-glycerate <=> 2-Phospho-D-glycerate. Reaction R01518 (GBB76_16485), as in step 4 of reaction sequence 4.
(9) 2-Phospho-D-glycerate <=> Phosphoenolpyruvate. Reaction R00658 (GBB76_04610), as in step 5 of reaction sequence 4.
(10) Phosphoenolpyruvate => Pyruvate. Reaction R00200 (GBB76_08405, pyk), as in step 6 of reaction sequence 4.

Reaction sequence 13 (genes listed for only part of it)
(1) Acetyl-CoA <=> Pyruvate. Reaction R01196 or R10866. No gene is listed for this step.
(2) Pyruvate => Phosphoenolpyruvate. Reaction R00206 (GBB76_13860), as in step 2 of reaction sequence 11.
(3) Phosphoenolpyruvate => Oxaloacetate. Orthophosphate + Oxaloacetate <=> H2O + Phosphoenolpyruvate + CO2 (R00345, EC 4.1.1.31). Catalysed by phosphoenolpyruvate carboxylase: GBB76_06910.
* Alternative to steps 2-3: Pyruvate => Oxaloacetate. ATP + Pyruvate + HCO3- <=> ADP + Orthophosphate + Oxaloacetate (R00344, EC 6.4.1.1). Catalysed by pyruvate carboxylase: pyc (GBB76_09730).
(4) Oxaloacetate <=> (S)-Malate. Reaction R00342 (mdh), as in step 10 of reaction sequence 3.
(5) (S)-Malate <=> Fumarate. Reaction R01082 (fumC), as in step 9 of reaction sequence 3.
(6) Fumarate <=> Succinate. Reaction R02164 (GBB76_10665, sdhB, sdhC, sdhD), as in step 8 of reaction sequence 3.
(7) Succinate <=> Succinyl-CoA. Reaction R00405 (sucD, sucC), as in step 7 of reaction sequence 3.
(8) Succinyl-CoA <=> 2-Oxoglutarate. Reaction R01197. No gene is listed for this step.
(9) 2-Oxoglutarate <=> Isocitrate. Reaction R00267 (GBB76_05680, GBB76_18120), as in step 3 of reaction sequence 3.
(10) Isocitrate => cis-Aconitate. Reaction R01900 (acnA), as in step 2 of reaction sequence 3.
(11) cis-Aconitate => Citrate. Reaction R01325 (acnA), as in step 2 of reaction sequence 3.
(12) Citrate => (3S)-Citryl-CoA. Reaction R01322. No gene is listed for this step.
(13) (3S)-Citryl-CoA => Oxaloacetate + Acetyl-CoA. Reaction R00354. No gene is listed for this step.

Reaction sequence 14 (genes listed for only part of it)
(1) D-Ribulose 1,5-bisphosphate => 2-Phosphoglycolate + 3-Phospho-D-glycerate. D-Ribulose 1,5-bisphosphate + Oxygen <=> 3-Phospho-D-glycerate + 2-Phosphoglycolate (R03140, EC 4.1.1.39). Catalysed by ribulose-bisphosphate carboxylase large chain: GBB76_17555; ribulose-bisphosphate carboxylase small chain: GBB76_17560.
(2) 2-Phosphoglycolate => Glycolate. Reaction R01334. No gene is listed for this step.
(3) Glycolate + Oxygen => Glyoxylate + Hydrogen peroxide. Reaction R00475. No gene is listed for this step.
(4) Hydrogen peroxide => Oxygen. 2 Hydrogen peroxide <=> Oxygen + 2 H2O (R00009, EC 1.11.1.6). Catalysed by catalase: GBB76_12475.
(5) From the product of step 3: Glyoxylate + L-Glutamate => 2-Oxoglutarate + Glycine. Glycine + 2-Oxoglutarate <=> Glyoxylate + L-Glutamate (R00372, EC 2.6.1.44). Catalysed by alanine-glyoxylate transaminase / serine-glyoxylate transaminase / serine-pyruvate transaminase: GBB76_07360.
* Alternative to step 5: Glyoxylate => Glycine. L-Alanine + Glyoxylate <=> Pyruvate + Glycine (R00369, EC 2.6.1.44). Catalysed by alanine-glyoxylate transaminase / serine-glyoxylate transaminase / serine-pyruvate transaminase: GBB76_07360.
(6) Glycine => L-Serine. 5,10-Methylenetetrahydrofolate + Glycine + H2O <=> Tetrahydrofolate + L-Serine (R00945, EC 2.1.2.1). Catalysed by glycine hydroxymethyltransferase: GBB76_03705, GBB76_16035, GBB76_17525.
(7) L-Serine + Glyoxylate <=> Hydroxypyruvate + Glycine (R00588, EC 2.6.1.45). Catalysed by alanine-glyoxylate transaminase / serine-glyoxylate transaminase / serine-pyruvate transaminase: GBB76_07360.
(8) Hydroxypyruvate => D-Glycerate. Reaction R01388 or R01392. No gene is listed for this step.
(9) D-Glycerate => 3-Phospho-D-glycerate. Reaction R01514. No gene is listed for this step.
(10) From the product of step 7: Glycine => Ammonia. Glycine + Tetrahydrofolate + NAD+ <=> 5,10-Methylenetetrahydrofolate + Ammonia + CO2 + NADH + H+ (R01221, EC 1.4.1.27). Catalysed by dihydrolipoyl dehydrogenase: lpdA, GBB76_10595.

Further reactions
* Acetyl-CoA => Malonyl-CoA. ATP + Acetyl-CoA + HCO3- <=> ADP + Orthophosphate + Malonyl-CoA (R00742, EC 6.4.1.2). Catalysed by acetyl-CoA carboxylase, biotin carboxylase subunit: accC (GBB76_02180); acetyl-CoA carboxylase carboxyl transferase subunit alpha: GBB76_08490; acetyl-CoA carboxylase carboxyl transferase subunit beta: GBB76_13465; acetyl-CoA carboxylase biotin carboxyl carrier protein: GBB76_02185, GBB76_18370.
* 3-Methylfumaryl-CoA => (3S)-Citramalyl-CoA. 3-Methylfumaryl-CoA + H2O <=> (3S)-Citramalyl-CoA (R09282, EC 4.2.1.153). Catalysed by 3-methylfumaryl-CoA hydratase: GBB76_18375.
* Crotonoyl-CoA <=> (S)-3-Hydroxybutanoyl-CoA. (S)-3-Hydroxybutanoyl-CoA <=> Crotonoyl-CoA + H2O (R03026, EC 4.2.1.150). Catalysed by short-chain-enoyl-CoA hydratase: GBB76_07405.
* Acetoacetyl-CoA <=> Acetyl-CoA. 2 Acetyl-CoA <=> CoA + Acetoacetyl-CoA (R00238, EC 2.3.1.9). Catalysed by acetyl-CoA C-acetyltransferase: GBB76_08260, GBB76_17860.
* Acetoacetyl-CoA <=> (R)-3-Hydroxybutanoyl-CoA. (R)-3-Hydroxybutanoyl-CoA + NADP+ <=> Acetoacetyl-CoA + NADPH + H+ (R01977, EC 1.1.1.36). Catalysed by acetoacetyl-CoA reductase: phbB (GBB76_08255).
* (2S)-Ethylmalonyl-CoA <=> (2R)-Ethylmalonyl-CoA (R09979, EC 5.1.99.1). Catalysed by methylmalonyl-CoA/ethylmalonyl-CoA epimerase: mce.
* D-Glycerate => 2-Phospho-D-glycerate. D-Glycerate + ATP <=> 2-Phospho-D-glycerate + ADP (R08572, EC 2.7.1.165). Catalysed by glycerate 2-kinase: GBB76_09455.
* CO2 <=> Formylmethanofuran. Formylmethanofuran + 2 Oxidized ferredoxin + H2O <=> Methanofuran + 2 Reduced ferredoxin + CO2 + 2 H+ (R03015, EC 1.2.7.12). Catalysed by formylmethanofuran dehydrogenase subunit A: GBB76_00780; formylmethanofuran dehydrogenase subunit B: GBB76_00775; formylmethanofuran dehydrogenase subunit C: GBB76_00790.
* Formylmethanofuran => 5-Formyl-5,6,7,8-tetrahydromethanopterin. Formylmethanofuran + 5,6,7,8-Tetrahydromethanopterin <=> Methanofuran + 5-Formyl-5,6,7,8-tetrahydromethanopterin (R03390, EC 2.3.1.101). Catalysed by formylmethanofuran--tetrahydromethanopterin N-formyltransferase: fhcD (GBB76_00785).
* 5-Formyl-5,6,7,8-tetrahydromethanopterin <=> 5,10-Methenyltetrahydromethanopterin. 5,10-Methenyltetrahydromethanopterin + H2O <=> 5-Formyl-5,6,7,8-tetrahydromethanopterin + H+ (R03464, EC 3.5.4.27). Catalysed by methenyltetrahydromethanopterin cyclohydrolase: GBB76_00750.
* Acetate => Acetyl-CoA. ATP + Acetate + CoA <=> AMP + Diphosphate + Acetyl-CoA (R00235, EC 6.2.1.1). Catalysed by acetyl-CoA synthetase: acs (GBB76_08580).
* Formate + Tetrahydrofolate => 10-Formyltetrahydrofolate. Tetrahydrofolate + Formate + ATP <=> ADP + Orthophosphate + 10-Formyltetrahydrofolate (R00943, EC 6.3.4.3). Catalysed by formate--tetrahydrofolate ligase: GBB76_05320.
* 10-Formyltetrahydrofolate => 5,10-Methenyltetrahydrofolate. 5,10-Methenyltetrahydrofolate + H2O <=> 10-Formyltetrahydrofolate + H+ (R01655, EC 3.5.4.9). Catalysed by methylenetetrahydrofolate dehydrogenase (NADP+) / methenyltetrahydrofolate cyclohydrolase: folD (GBB76_17720).
* 5,10-Methenyltetrahydrofolate => 5,10-Methylenetetrahydrofolate. 5,10-Methylenetetrahydrofolate + NADP+ <=> 5,10-Methenyltetrahydrofolate + NADPH (R01220, EC 1.5.1.5). Catalysed by methylenetetrahydrofolate dehydrogenase (NADP+) / methenyltetrahydrofolate cyclohydrolase: folD.
* 5,10-Methylenetetrahydrofolate => 5-Methyltetrahydrofolate. 5-Methyltetrahydrofolate + NAD+ <=> 5,10-Methylenetetrahydrofolate + NADH + H+ (R07168, EC 1.5.1.54). Catalysed by methylenetetrahydrofolate reductase (NADH): metF (GBB76_06465).
* 3-Oxopropanoate => Acetyl-CoA. 3-Oxopropanoate + CoA + NAD+ <=> Acetyl-CoA + CO2 + NADH + H+ (R00705, EC 1.2.1.18, 1.2.1.27). Catalysed by malonate-semialdehyde dehydrogenase (acetylating) / methylmalonate-semialdehyde dehydrogenase: mmsA (GBB76_11430).
* 3-Oxopropanoate => Acetyl-CoA. 3-Oxopropanoate + CoA + NADP+ <=> Acetyl-CoA + CO2 + NADPH + H+ (R00706, EC 1.2.1.18). Catalysed by malonate-semialdehyde dehydrogenase (acetylating) / methylmalonate-semialdehyde dehydrogenase: mmsA.
* 2-Dehydro-3-deoxy-D-gluconate => 2-Dehydro-3-deoxy-6-phospho-D-gluconate. ATP + 2-Dehydro-3-deoxy-D-gluconate <=> ADP + 2-Dehydro-3-deoxy-6-phospho-D-gluconate (R01541, EC 2.7.1.45). Catalysed by 2-dehydro-3-deoxygluconokinase: GBB76_08810.
* Oxaloacetate => Phosphoenolpyruvate. ATP + Oxaloacetate <=> ADP + Phosphoenolpyruvate + CO2 (R00341, EC 4.1.1.49). Catalysed by phosphoenolpyruvate carboxykinase (ATP): GBB76_14620.
* Dihydrolipoylprotein => Lipoylprotein. Dihydrolipoylprotein + NAD+ <=> Lipoylprotein + NADH + H+ (R03815, EC 1.8.1.4). Catalysed by dihydrolipoyl dehydrogenase: lpdA, GBB76_10595.
* Methanol => Formaldehyde. Methanol + 2 Ferricytochrome cL <=> Formaldehyde + 2 Ferrocytochrome cL + 2 H+ (R01146, EC 1.1.2.7). Catalysed by methanol dehydrogenase (cytochrome c) subunit 1: GBB76_11850; methanol dehydrogenase (cytochrome c) subunit 2: GBB76_11865.
* D-Ribose 5-phosphate <=> 5-Phospho-alpha-D-ribose 1-diphosphate. ATP + D-Ribose 5-phosphate <=> AMP + 5-Phospho-alpha-D-ribose 1-diphosphate (R01049, EC 2.7.6.1). Catalysed by ribose-phosphate pyrophosphokinase: prs (GBB76_07090).
* (Z)-But-2-ene-1,2,3-tricarboxylate <=> (2S,3R)-3-Hydroxybutane-1,2,3-tricarboxylate. (2S,3R)-3-Hydroxybutane-1,2,3-tricarboxylate <=> (Z)-But-2-ene-1,2,3-tricarboxylate + H2O (R04425, EC 4.2.1.99). Catalysed by aconitate hydratase A / 2-methylisocitrate dehydratase: acnA.
* Pyruvate => Acetyl-CoA. Pyruvate + CoA + NAD+ <=> Acetyl-CoA + CO2 + NADH + H+ (R00209, EC 1.2.1.104). Catalysed by pyruvate dehydrogenase E1 component subunit alpha: pdhA (GBB76_04600); pyruvate dehydrogenase E1 component subunit beta: GBB76_04590; pyruvate dehydrogenase E1 component: GBB76_09905; dihydrolipoyl dehydrogenase: lpdA, GBB76_10595; pyruvate dehydrogenase E2 component (dihydrolipoyllysine-residue acetyltransferase): GBB76_04585.
* (S)-3-Hydroxybutanoyl-CoA <=> Acetoacetyl-CoA. (S)-3-Hydroxybutanoyl-CoA + NADP+ <=> Acetoacetyl-CoA + NADPH + H+ (R01976, EC 1.1.1.157). Catalysed by 3-hydroxybutyryl-CoA dehydrogenase: GBB76_11385.
* 2-Oxoglutarate => Succinyl-CoA. 2-Oxoglutarate + CoA + NAD+ <=> Succinyl-CoA + CO2 + NADH + H+ (R08549, EC 1.2.1.105). Catalysed by 2-oxoglutarate dehydrogenase E1 component: GBB76_10580; dihydrolipoyl dehydrogenase: lpdA, GBB76_10595; 2-oxoglutarate dehydrogenase E2 component (dihydrolipoamide succinyltransferase): odhB.
* alpha-D-Glucose 6-phosphate <=> beta-D-Fructose 6-phosphate (R02740, EC 5.3.1.9). Catalysed by glucose-6-phosphate isomerase: GBB76_06135.
* L-Serine => Ammonia + Pyruvate. L-Serine <=> Pyruvate + Ammonia (R00220, EC 4.3.1.17, 4.3.1.19). Catalysed by L-serine dehydratase: GBB76_09005; threonine dehydratase: GBB76_03665, GBB76_05475.
* Ammonia => Carbamoyl phosphate. ATP + Ammonia + HCO3- <=> ADP + Carbamoyl phosphate + H2O (R00150, EC 2.7.2.2). Catalysed by carbamate kinase: arcC (GBB76_15850).
* Formylmethanofuran => Formate. Formylmethanofuran + H2O <=> Formate + Methanofuran (R08060, EC 1.2.7.12). Catalysed by formylmethanofuran dehydrogenase subunit A: GBB76_00780; formylmethanofuran dehydrogenase subunit B: GBB76_00775; formylmethanofuran dehydrogenase subunit C: GBB76_00790.
* Formate => CO2. Formate + NAD+ <=> H+ + CO2 + NADH (R00519, EC 1.17.1.9). Catalysed by formate dehydrogenase: GBB76_10430; formate dehydrogenase major subunit: fdnG (GBB76_11590), GBB76_13025; formate dehydrogenase iron-sulfur subunit: fdxH (GBB76_11595), GBB76_13020; formate dehydrogenase subunit delta: GBB76_13035; formate dehydrogenase subunit gamma: GBB76_11600, GBB76_13015.
* 5,10-Methylenetetrahydromethanopterin => 5,10-Methenyltetrahydromethanopterin. 5,10-Methylenetetrahydromethanopterin + NADP+ <=> 5,10-Methenyltetrahydromethanopterin + NADPH (R08059, EC 1.5.1.-). Catalysed by methylene-tetrahydromethanopterin dehydrogenase: GBB76_00760.
* Formaldehyde => Formate. S-Formylglutathione + H2O <=> Formate + Glutathione (R00527, EC 3.1.2.12). Catalysed by S-formylglutathione hydrolase: fghA (GBB76_08005).
* Formaldehyde => Formate. S-(Hydroxymethyl)glutathione + NAD+ <=> S-Formylglutathione + NADH + H+ (R06983, EC 1.1.1.284). Catalysed by S-(hydroxymethyl)glutathione dehydrogenase / alcohol dehydrogenase: GBB76_08010, GBB76_18285.
* Formaldehyde => 5,10-Methylenetetrahydromethanopterin. 5,6,7,8-Tetrahydromethanopterin + Formaldehyde <=> 5,10-Methylenetetrahydromethanopterin + H2O (R08058, EC 4.2.1.147). Catalysed by 5,6,7,8-tetrahydromethanopterin hydro-lyase: fae (GBB76_00705), fae (GBB76_01750).
* Formamide => Formate + Ammonia. Formamide + H2O <=> Formate + Ammonia (R00524, EC 3.5.1.49). Catalysed by formamidase: GBB76_06880.
* D-Glucono-1,5-lactone => D-Gluconic acid. D-Glucono-1,5-lactone + H2O <=> D-Gluconic acid (R01519, EC 3.1.1.17). Catalysed by gluconolactonase: GBB76_15925.

This pathway is Carbon metabolism - Ancylobacter sp. TS-1.
KEGG pathway anc01200
Class: Pathway map

Carbon metabolism is the most basic aspect of life. This map presents an overall view of central carbon metabolism, where the number of carbons is shown for each compound denoted by a circle, excluding a cofactor (CoA, CoM, THF, or THMPT) that is replaced by an asterisk. The map contains carbon utilization pathways of glycolysis (map00010), pentose phosphate pathway (map00030), and citrate cycle (map00020), and six known carbon fixation pathways (map00710 and map00720) as well as some pathways of methane metabolism (map00680). The six carbon fixation pathways are: (1) reductive pentose phosphate cycle (Calvin cycle) in plants and cyanobacteria that perform oxygenic photosynthesis, (2) reductive citrate cycle in photosynthetic green sulfur bacteria and some chemolithoautotrophs, (3) 3-hydroxypropionate bi-cycle in photosynthetic green nonsulfur bacteria, two variants of 4-hydroxybutyrate pathways in Crenarchaeota called (4) hydroxypropionate-hydroxybutyrate cycle and (5) dicarboxylate-hydroxybutyrate cycle, and (6) reductive acetyl-CoA pathway in methanogenic bacteria.

Modules complete in this genome
* Serine biosynthesis, glycerate-3P => serine (M00020)
* Cysteine biosynthesis, serine => cysteine (M00021)
* Citrate cycle, first carbon oxidation, oxaloacetate => 2-oxoglutarate (M00010)
* Citrate cycle, second carbon oxidation, 2-oxoglutarate => oxaloacetate (M00011)
* Glyoxylate cycle (M00012)
* Glycolysis, core module involving three-carbon compounds (M00002)
* Pentose phosphate pathway (Pentose phosphate cycle) (M00004)
* PRPP biosynthesis, ribose-5P => PRPP (M00005)
* Pentose phosphate pathway, oxidative phase, glucose-6P => ribulose-5P (M00006)
* Pentose phosphate pathway, non-oxidative phase, fructose-6P => ribose-5P (M00007)
* Entner-Doudoroff pathway, glucose-6P => glyceraldehyde-3P + pyruvate (M00008)
* Citrate cycle (TCA cycle, Krebs cycle) (M00009)
* Propanoyl-CoA metabolism, propanoyl-CoA => succinyl-CoA (M00741)
* Phosphate acetyltransferase-acetate kinase pathway, acetyl-CoA => acetate (M00579)
* CAM (Crassulacean acid metabolism), dark (M00168)
* Pyruvate oxidation, pyruvate => acetyl-CoA (M00307)
* Reductive pentose phosphate cycle (Calvin cycle) (M00165)
* CAM (Crassulacean acid metabolism), light (M00169)
